Reactions with no subsystem in Ruthenibacterium lactatiformans
Subsystem of 1550024.413 (emmamglass/ProbioticsAndWomensHealth), a genome-scale metabolic model of Ruthenibacterium lactatiformans. It holds 106 reactions and 161 genes.
Gene identifiers with a prefix, such as lacy:A4V08_24245, appear to be sequence matches in KEGG and can belong to other species.

reaction | equation | compartment | EC | gene rule | PMID
rxn15833_c: 2-dehydro-L-idonate:NADP+ 5-oxidoreductase | 2-Dehydro-D-galactonate + NADP ⇌ NADPH + 2,5-diketo-D-gluconate + H+ | cytosol | 1.1.1.274 | lacy:A4V08_24245 or cig:E7741_01125 | -
rxn33241_c: O3-Acetyl-L-serine acetate-lyase (adding hydrogen sulfide) | H2S2O3 + O-Acetyl-L-serine + trdrd ⇌ Acetate + Sulfite + L-Cysteine + H+ + trdox | cytosol | 2.5.1.47, 2.5.1.49 | pfla:Pflav_073950 or fpr:FP2_22970 or fpra:CG447_12025 or cbut:ATN24_02965 or clt:CM240_1282 or ibu:IB211_00198c | -
rxn05256_c: Amp,Sulfite:Thioredoxin-Disulfide Oxidoreductase(Adenosine-5'-Phosphosulfate-Forming) | APS + trdrd ⇌ AMP + H+ + Sulfite + trdox | cytosol | 1.8.4.10 | - | -
rxn32907_c: O-Succinylhomoserine (Thiol)-Lyase | L-Cysteine + O-Succinyl-L-homoserine → Succinate + H+ + Cystathionine | cytosol | 2.5.1.48 | pbk:Back11_01110 | -
rxn00953_c: L-Serine hydro-lyase (adding homocysteine) | L-Serine + Homocysteine ⇌ H2O + Cystathionine | cytosol | 4.2.1.22 | - | -
rxn10003_c: phosphopantothenate-cysteine ligase | CTP + L-Cysteine + 4-phosphopantothenate → Phosphate + H+ + CDP + (R)-4'-Phosphopantothenoyl-L-cysteine | cytosol | - | - | -
protein_rxn: Protein biosynthesis | 0.5 L-Alanine + 0.25 L-Arginine + 0.5 L-Asparagine + 0.5 L-Aspartate + 0.05 L-Cysteine + 0.25 L-Glutamine + 0.5 L-Glutamate + 0.5 Glycine + 0.05 L-Histidine + 0.5 L-Isoleucine + 0.5 L-Leucine + 0.5 L-Lysine + 0.25 L-Methionine + 0.5 L-Phenylalanine + 0.25 L-Proline + 0.5 L-Serine + 0.5 L-Threonine + 0.05 L-Tryptophan + 0.25 L-Tyrosine + 0.5 L-Valine + H2O + 20 ATP → Protein biosynthesis + 20 ADP + 20 Phosphate | cytosol | - | - | -
biomass_GmPos: Biomass Reaction | 0.4 Protein biosynthesis + 0.15 RNA transcription + 0.05 DNA replication + 0.05 Lipid + 0.2 Cell Wall polymer + 0.2 Cofactor Pool + 20 H2O + 20 ATP → Biomass + 20 ADP + 20 Phosphate | cytosol | - | - | -
rxn26310_c: Pled | 2 GTP ⇌ cdiGMP + 2 PPi + 2 H+ | cytosol | 2.7.7.65 | mhor:MSHOH_2111 or pmob:HG718_05420 or kst:KSMBR1_1896 or gpa:GPA_18190 or oac:Oscil6304_4539 or afl:Aflv_1936 or htq:FRZ44_16180 or slac:SKTS_23530 or jag:GJA_1483 or mrm:A7982_06421 or gba:J421_2715 or scl:sce2847 or nap:C3L23_05350 or amr:AM1_C0365 or tjr:TherJR_1765 or arp:NIES39_J01280 or afw:Anae109_2257 or cmag:CBW24_11330 or dalk:DSCA_32640 or sulf:CAP31_05005 or sino:SS05631_c10520 or vvy:VV0772 or ade:Adeh_0571 or arb:A9P82_06070 or amyy:YIM_28115 or tfr:BR63_17360 or nam:NAMH_1049 or ddf:DEFDS_0225 | -
rxn26073_c: Phosphodiesterase (Misleading) | H2O + cdiGMP ⇌ 5'-Phosphoguanylyl(3'->5')guanosine + H+ | cytosol | 3.1.4.52 | ksc:CD178_01268 or kna:B0W47_00965 or ksc:CD178_02739 or gxl:H845_206 | -
rxn02875_c: N-Acetylmuramoyl-Ala amidohydrolase | N-Acetylmuramoyl-Ala + H2O ⇌ N-Acetyl-D-muramoate + L-Alanine | cytosol | 3.5.1.28 | fpra:CG447_01210 or scg:SCI_1345 or cpy:Cphy_0068 or ddh:Desde_2164 or sang:SAIN_1206 or bmyc:DJ92_2285 or bkw:BkAM31D_21425 or lbo:LBWT_17840 or soi:I872_06310 or ssa:SSA_0257 or cpro:CPRO_01620 or kzo:NCTC404_02059 or ssa:SSA_0860 or hli:HLI_21600 or cbol:CGC65_22710 or bcl:ABC2815 | -
rxn16221_c: CTP:tRNA cytidylyltransferase | tRNA with a 3' cytidine + CTP ⇌ tRNA with a 3' CC + PPi + H+ | cytosol | 2.7.7.72 | eha:Ethha_2191 or abut:Ami103574_07680 or xop:PXO_04446 | -
rxn16223_c: ATP:tRNA adenylyltransferase | tRNA with a 3' CC + ATP ⇌ tRNA with a 3' CCA end + PPi + H+ | cytosol | 2.7.7.72 | eha:Ethha_2191 or abut:Ami103574_07680 or xop:PXO_04446 | -
rxn34775_c: Melibiose Galactohydrolase (Glc-A) | H2O + Melibiose ⇌ Galactose + ALPHA-D-GLUCOSE | cytosol | - | mas:Mahau_1944 or bhan:CGC63_02500 or rix:RO1_10650 or vbs:EGM51_03195 or phz:CHX26_04755 or cce:Ccel_3426 or ppsc:EHS13_04815 | -
rxn29965_c: B-Galactosidase | D-Glucose + Galactose → LACT + H2O | cytosol | 3.2.1.108, 3.2.1.23 | vbh:CMV30_05015 or fpr:FP2_29970 or lrs:PX52LOC_03356 or ttj:TTHB032 or rho:RHOM_10670 or prv:G7070_00795 or psn:Pedsa_3402 or byl:A4V09_08790 or tth:TT_P0220 | -
rxn32810_c: 3'(2'),5'-BISPHOSPHATE-NUCLEOTIDASE-RXN | H2O + Adenosine 3-5-bisphosphate → Phosphate + AMP | cytosol | 3.1.3.7 | csb:CLSA_c14430 or des:DSOUD_2773 or yef:FORC2_1964 or dal:Dalk_2742 or cct:CC1_10550 or fpa:FPR_25830 | -
rxn35454_c: (FeFe)-hydrogenase | 2 H+ + 2 Reducedferredoxin ⇌ H2 + 2 Oxidizedferredoxin | cytosol | 1.12.7.2, 1.12.99.- | nth:Nther_0884 or hor:Hore_02090 or dwd:DSCW_39420 | -
rxn35488_c: Hydrogen-sulfide:ferredoxin oxidoreductase | 7 H+ + Selenite + 6 Reducedferredoxin ⇌ 3 H2O + Selenide + 6 Oxidizedferredoxin | cytosol | 1.8.7.1 | bprl:CL2_13300 | -
rxn41598_c | 40 H2O + 40 ATP + N2 + 12 Reduced-ferredoxins ⇌ 40 ADP + 40 Phosphate + 2 NH3 + 26 H+ + 3 H2 + 12 Oxidized-ferredoxins | cytosol | 1.18.6.2 | - | -
rxn28184_c: RXN-11289 | Isopentenyldiphosphate + DMAPP + H2 ⇌ PPi + 4 H+ + neryl diphosphate | cytosol | - | - | -
rxn28180_c: RXN-11280 | neryl diphosphate + 3 H+ ⇌ neryl cation + PPi | cytosol | - | - | -
rxn28181_c: RXN-11281 | neryl cation ⇌ alpha-terpinyl cation + H2 | cytosol | - | - | -
rxn28183_c: RXN-11287 | alpha-terpinyl cation ⇌ H+ + (-)-beta-Phellandrene | cytosol | - | - | -
rxn16485_c: UDP-glucose:ditrans,octacis-undecaprenyl-phosphate glucose phosphotransferase | (2Z,6Z,10Z,14Z,18Z,22Z,26Z,30Z,34E,38E)-3,7,11,15,19,23,27,31,35,39,43-undecamethyltetratetraconta-2,6,10,14,18,22,26,30,34,38,42-undecaen-1-yl phosphate + UDP-glucose ⇌ alpha-D-Glucopyranosyl-diphospho-ditrans,octacis-undecaprenol + UMP | cytosol | 2.7.8.31 | psd:DSC_06230 or pbor:BSF38_00473 | -
rxn14132_c: [enzyme]-S-sulfanylcysteine:tRNA-uridine sulfurtransferase(ATP-hydrolysing) | tRNA uridine + C15812 + ATP ⇌ tRNA containing s2U + C15811 + PPi + AMP | cytosol | 2.8.1.4 | rto:RTO_17420 or cpor:BED41_02805 or rxy:Rxyl_1354 | -
rxn06522_c: Monocarboxylic acid amide amidohydrolase | Monocarboxylic acid amide + H2O ⇌ Carboxylic acid + NH3 | cytosol | 3.5.1.4 | vei:Veis_0353 or lagg:B0E33_10030 | -
rxn32605_c: dTDPglucose 4-epimerase | dTDPglucose ⇌ dTDP-galactose | cytosol | 5.1.3.2 | cle:Clole_1713 or ibu:IB211_02395c or eba:ebA1635 | -
rxn15724_c: R08125 | Fructoselysine 6-phosphate + H2O ⇌ D-Lysine + beta-D-Glucose 6-phosphate | cytosol | 3.5.-.- | cbe:Cbei_4799 or obj:EIO64_04085 or pri:PRIO_4580 | -
rxn32425_c: Cyanoglycoside glucohydrolase | Cyanoglycoside + H2O ⇌ Cyanohydrin + D-Glucose | cytosol | 3.2.1.21 | cpy:Cphy_0662 or taz:TREAZ_2128 or noa:BKM31_32915 or tco:Theco_0443 or now:GBF35_11770 or rho:RHOM_10680 or mfol:DXT68_14260 or ttu:TERTU_3750 | -
rxn15206_c: Cellobiose 2-epimerase | beta-Cellobiose ⇌ D-Glucosyl-D-mannose | cytosol | 5.1.3.11 | rch:RUM_08680 | -
rxn03374_c: Selenocystathionine Lysteine-lyase (deaminating) | Selenocystathionine + H2O ⇌ NH3 + 2-Oxobutyrate + Selenocysteine | cytosol | 4.4.1.1 | acj:ACAM_0776 | -
rxn31792_c: (S)-2-Aceto-2-hydroxybutanoate pyruvate-lyase (carboxylating) | 2-Oxobutyrate + 2-Hydroxyethyl-ThPP ⇌ TPP + 2-Aceto-2-hydroxybutanoate | cytosol | 2.2.1.6 | fpra:CG447_06300 or bpb:bpr_I2509 or fpr:FP2_25730 | -
rxn34626_c: (S)-2-Acetolactate pyruvate-lyase (carboxylating) | 2-Hydroxyethyl-ThPP + Pyruvate ⇌ TPP + (2S)-2-hydroxy-2-methyl-3-oxobutanoate | cytosol | 2.2.1.6 | fpra:CG447_06300 or bpb:bpr_I2509 or fpr:FP2_25730 | -
rxn33391_c: 2-Acetolactate pyruvate-lyase (carboxylating) | Pyruvate + 2-Hydroxyethyl-ThPP ⇌ TPP + ALCTT | cytosol | 2.2.1.6 | fpra:CG447_06300 or bpb:bpr_I2509 or fpr:FP2_25730 | -
rxn13994_c: AMP,sulfite:(acceptor) oxidoreductase | 2 Cytochrome c3+ + AMP + Selenite ⇌ 2 Cytochrome c2+ + Adenylylselenate | cytosol | 1.8.99.2 | cki:Calkr_1175 | -
rxn03372_c: ATP:adenylylsulfate 3'-phosphotransferase | Adenylylselenate + ATP ⇌ 3'-Phosphoadenylylselenate + ADP + H+ | cytosol | 2.7.1.25 | rpe:RPE_1761 or xau:Xaut_1400 or nio:NITINOP_1277 or siw:GH266_22315 or brq:CIT40_27720 or rpc:RPC_4017 or pmob:HG718_01310 | -
rxn11663_c: 4-(phosphonooxy)threonine:NAD oxidoreductase | NAD + 4-(Phosphonooxy)-threonine → NADH + CO2 + 3-Amino-2-oxopropyl phosphate | cytosol | 1.1.1.262 | rhj:HZY79_12550 or axn:AX27061_1726 | -
rxn16520_c: UDP-N-acetyl-D-glucosamine:protein-O-beta-N-acetyl-D-glucosaminyl transferase | [Protein]-L-serine + UDP-N-acetylglucosamine ⇌ [Protein]-3-O-(N-acetyl-D-glucosaminyl)-L-serine + UDP | cytosol | 2.4.1.255 | puf:UFO1_2904 or mana:MAMMFC1_02625 or pft:JBW_01759 | -
rxn15544_c: R05659 | 2-Inosose → D-2,3-Diketo 4-deoxy-epi-inositol + H2O | cytosol | - | rlg:Rleg_1048 or pow:IJ21_33370 or abas:ACPOL_3408 or ttf:THTE_1885 | -
rxn15882_c: ATP:N-acetyl-D-glucosamine 1-phosphotransferase | ATP + N-Acetyl-beta-D-glucosamine ⇌ 2-acetamido-2-deoxy-1-O-phosphonato-alpha-D-glucopyranose + ADP + H+ | cytosol | 2.7.1.162 | sgn:SGRA_0649 or aak:AA2016_0761 | -
rxn16785_c: N,N'-diacetylchitobiose:phosphate N-acetyl-D-glucosaminyltransferase | N-Acetyl-beta-D-glucosamine + 2-acetamido-2-deoxy-1-O-phosphonato-alpha-D-glucopyranose → Phosphate + Chitobiose | cytosol | 2.4.1.280 | byl:A4V09_11935 | -
rxn15880_c: ATP:N-acetyl-D-hexosamine 1-phosphotransferase | N-Acetyl-D-hexosamine + ATP ⇌ 2-acetamido-2-deoxy-1-O-phosphonato-alpha-D-glucopyranose + ADP + H+ | cytosol | 2.7.1.162 | bln:Blon_2173 | -
rxn03264_c: Atp:L-Selenomethione S-Adenosyltransferase | H2O + ATP + Selenomethionine ⇌ Se-Adenosylselenomethionine + Phosphate + PPi + H+ | cytosol | 2.5.1.6 | fpa:FPR_02170 | -
rxn06485_c: tRNA-guanine:queuine tRNA-ribosyltransferase | Base Q + tRNA guanine ⇌ tRNA queuine + Guanine | cytosol | 2.4.2.29 | fpr:FP2_07890 or dex:HWD60_19000 | -
rxn33497_c: Fructokinase | ATP + D-Fructose ⇌ ADP + H+ + D-fructose-6-phosphate | cytosol | 2.7.1.1, 2.7.1.4 | fpla:A4U99_04400 or tit:Thit_2103 | -
rxn03378_c: Se-Adenosylselenohomocysteine hydrolase | Se-Adenosylselenohomocysteine + H2O ⇌ Selenohomocysteine + Adenosine | cytosol | 3.3.1.1 | stl:stu0293 | -
rxn28381_c: Histidinol dehydrogenase | H2O + 2 NAD + L-Histidinol ⇌ 2 NADH + 3 H+ + L-Histidine | cytosol | 1.1.1.23 | fpa:FPR_17560 or bcv:Bcav_2396 | -
rxn06429_c: NADH:(quinone-acceptor) oxidoreductase | Vitamin K + NADH + H+ ⇌ Reduced Vitamin K + NAD | cytosol | 1.6.5.2 | tye:THEYE_A0331 or dwd:DSCW_49790 or dat:HRM2_16600 | -
rxn03282_c: rxn03282 | 5beta-Cholestane-3alpha,7alpha,26-triol + NAD ⇌ 3alpha,7alpha-Dihydroxy-5beta-cholestan-26-al + NADH + H+ | cytosol | 1.1.1.1 | bpy:Bphyt_4061 or bfr:BF1290 or lsa:LCA_0258 | -
rxn33557_c: 3alpha,7alpha-Dihydroxy-5beta-cholestan-26-al:NAD+ oxidoreductase | H2O + NAD + 3alpha,7alpha-Dihydroxy-5beta-cholestan-26-al ⇌ 3alpha,7alpha-Dihydroxy-5beta-cholestanate + NADH + 2 H+ | cytosol | 1.2.1.3 | bpro:PMF13cell1_03297 | -
rxn38078_c: Dihydrolipoamide Dehydrogenase | Dihydrolipoamide + NAD ⇌ Lipoamide + NADH + H+ | cytosol | 1.8.1.4 | capn:CBG49_07080 | -
rxn06817_c: (5-L-Glutamyl)-Peptide:Se-Methylselenocysteine 5-Glutamyltransferase | (5-L-Glutamyl)-peptide + Se-Methylselenocysteine ⇌ 5-L-Glutamyl-Se-methylselenocysteine + Peptide | cytosol | 2.3.2.2 | roo:G5S37_31785 | -
rxn31675_c: gamma-glutamyltranspeptidase family protein | Leukotriene C4 + H2O ⇌ LTD4 + 2-Aminoglutaric acid | cytosol | 2.3.2.2 | roo:G5S37_31785 | -
rxn31443_c: Gamma Glutamyl Beta Aminopropiononitrile Amidohydrolase | 2-Aminoglutaric acid + H+ + L-3-Cyanoalanine → gamma-Glutamyl-3-aminopropiononitrile + H2O + CO2 | cytosol | - | roo:G5S37_31785 | -
rxn35518_c: Aconitate Hydratase, Glyoxysome | Citrate ⇌ Isocitrate | cytosol | 4.2.1.3 | ruj:E5Z56_08995 | -
rxn03094_c: Glycodeoxycholate amidohydrolase | Glycodeoxycholate + H2O ⇌ Deoxycholate + Glycine | cytosol | 3.5.1.24 | lsg:lse_2056 | -
rxn03095_c: Taurodeoxycholate amidohydrolase | Taurodeoxycholate + H2O ⇌ Taurine + Deoxycholate | cytosol | 3.5.1.24 | lsg:lse_2056 | -
rxn01684_c: Purine-Nucleoside:Phosphate Ribosyltransferase | Purine + Ribose 1-phosphate → Nebularine + Phosphate | cytosol | 2.4.2.1 | fpra:CG447_13185 or rbp:B6259_06735 | -
rxn02030_c: Acetaldehyde oxime hydro-lyase | Aldoxime ⇌ R-CN + H2O | cytosol | 4.99.1.5 | noh:G5V57_16060 | -
rxn31424_c: Geranylgeranyl Reductase | NADPH + 5 H+ + Geranylgeranyl diphosphate ⇌ NADP + Phytyl diphosphate | cytosol | - | met:M446_3712 | -
rxn04418_c: ferreirin:NADP+ oxidoreductase | Dehydroferreirin + NADPH + 2 H+ ⇌ Ferreirin + NADP | cytosol | 1.3.1.45 | rqi:C1M55_20230 | -
rxn06741_c: Udp-N-Acetyl-D-Galactosamine:D-Glucuronyl-N-Acetyl-1,3-Beta-D-Galactosaminylproteoglycan Beta-1,4-N-Acetylgalactosaminyltransferase | D-Glucuronyl-N-acetyl-1,3-beta-D-galactosaminylproteoglycan + UDP-N-acetyl-D-galactosamine ⇌ N-Acetyl-beta-D-galactosaminyl-1,4-beta-D-glucuronyl-N-acetyl-1,3- beta-D-galactosaminylproteoglycan + UDP | cytosol | 2.4.1.175 | this:HZT40_01845 or ifl:C1H71_08995 | -
rxn07241_c: Alpha-D-Glucuronate:N-Acetyl-Beta-D-Galactosaminyl-(1->4)-Beta-D-Glucuronosyl-Proteoglycan 3-Beta-Glucuronosyltransferase | N-Acetyl-beta-D-galactosaminyl-(1->4)-beta-D- glucuronosylproteoglycan + UDPglucuronate ⇌ beta-D-Glucuronosyl-(1->3)-N-acetyl-beta-D-galactosaminyl-(1->4)- beta-D-glucuronosylproteoglycan + UDP | cytosol | 2.4.1.226 | this:HZT40_01845 or ifl:C1H71_08995 | -
rxn32956_c: 2-Propyn-1-al:NAD+ oxidoreductase | 2-Propyn-1-al + H2O + NAD ⇌ Propynoate + NADH + 2 H+ | cytosol | 1.2.1.3 | bpro:PMF13cell1_03297 | -
rxn02425_c: rxn02425 | H2O + L-methylmalonyl-CoA → CoA + H+ + Methylmalonate | cytosol | - | sulz:C1J03_12340 | -
rxn15875_c: acetyl-CoA:phosphinothricin N-acetyltransferase | L-2-Amino-4-(hydroxymethylphosphinyl)butanoate + Acetyl-CoA ⇌ N-Acetylphinothricin + CoA + H+ | cytosol | 2.3.1.183 | ag:CAA35093 | -
peptidoglycan_rxn: Peptidoglycan synthesis | Undecaprenyl-diphospho-N-acetylmuramoyl-(N-acetylglucosamine)-L-alanyl-gamma-D-glutamyl-L-lysyl-D-alanyl-D-alanine + Undecaprenyl-diphospho-N-acetylmuramoyl--N-acetylglucosamine-L-ala-D-glu-meso-2-6-diaminopimeloyl-D-ala-D-ala + 4 ATP + H2O → generic peptidoglycan (mass) + Bactoprenyl diphosphate + 0.5 D-Alanine + 4 ADP + 4 Phosphate | cytosol | - | - | -
GmPos_cellwall: Gram positive cell wall biosynthesis | 0.05 Teichoic acid + 1.5 generic peptidoglycan (mass) → Cell Wall polymer | cytosol | - | - | -
rxn09111_c: Phosphatidylglycerol synthase (n-C16:0) | CDP-1,2-dihexadecanoylglycerol + Glycerol-3-phosphate ⇌ Phosphatidylglycerophosphate dihexadecanoyl + CMP | cytosol | 2.7.8.5 | - | -
lipid_rxn: Lipid composition | 0.005 Phosphatidylglycerophosphate ditetradecanoyl + 0.005 Phosphatidylglycerophosphate dihexadecanoyl + 0.005 Phosphatidylglycerol dioctadecanoyl + 0.005 Diglucosyl-1,2 dipalmitoylglycerol + 0.005 Diglucosyl-1,2 dimyristoylglycerol + 0.005 Monoglucosyl-1,2 dipalmitoylglycerol + 0.005 Monoglucosyl-1,2 dimyristoylglycerol → Lipid | cytosol | - | - | -
rxn09425_c: fatty-acyl-ACP synthase (n-C18:2ACP), mitochondrial | Malonyl-acyl-carrierprotein- + Palmitoyl-ACP + 4 NADPH + 2 O2 + 4 H+ ⇌ Octadecynoyl-ACP + 5 H2O + 4 NADP + CO2 + ACP | cytosol | - | - | -
rxn09422_c: fatty acyl-ACP synthase (n-C8:0ACP), mitochondrial, lumped reaction | Acetyl-ACP + 6 NADPH + 6 H+ + 3 Malonyl-acyl-carrierprotein- ⇌ 3 H2O + 6 NADP + 3 CO2 + Octanoyl-ACP + 3 ACP | cytosol | - | - | -
rxn09442_c: fatty-acyl-ACP synthase (n-C10:0ACP), mitochondrial | 2 NADPH + 2 H+ + Octanoyl-ACP + Malonyl-acyl-carrierprotein- ⇌ H2O + 2 NADP + CO2 + Decanoyl-ACP + ACP | cytosol | - | - | -
rxn09439_c: fatty-acyl-ACP synthase (n-C12:0ACP), mitochondrial | 2 NADPH + 2 H+ + Decanoyl-ACP + Malonyl-acyl-carrierprotein- ⇌ H2O + 2 NADP + CO2 + Dodecanoyl-ACP + ACP | cytosol | - | - | -
rxn08547_c: glycerol-3-phosphate acyltransferase (C14:0) | Glycerol-3-phosphate + Myristoyl-ACP ⇌ 1-tetradecanoyl-sn-glycerol 3-phosphate + ACP | cytosol | 2.3.1.15 | - | -
rxn10954_c: Fatty Acid Biosynthesis (N-C18:0) | 16 NADPH + 15 H+ + Acetoacetyl-ACP + 7 Malonyl-acyl-carrierprotein- ⇌ Octadecanoyl-ACP + 8 H2O + 16 NADP + 7 CO2 + 7 ACP | cytosol | - | - | -
rxn08088_c: 1-octadecanoyl-sn-glycerol 3-phosphate O-acyltransferase (n-C18:0) | 1-octadecanoyl-sn-glycerol 3-phosphate + 2 H+ + Octadecanoyl-ACP ⇌ 1,2-dioctadecanoyl-sn-glycerol 3-phosphate + ACP | cytosol | 2.3.1.51 | - | -
rxn08084_c: 1-tetradecanoyl-sn-glycerol 3-phosphate O-acyltransferase (n-C14:0) | 1-tetradecanoyl-sn-glycerol 3-phosphate + H+ + Myristoyl-ACP ⇌ 1,2-ditetradecanoyl-sn-glycerol 3-phosphate + ACP | cytosol | 2.3.1.51 | - | -
rxn30458_c: Fatty acid biosynthesis (n-C18:2) | 14 NADPH + 13 H+ + Acetoacetyl-ACP + 7 Malonyl-acyl-carrierprotein- ⇌ 8 H2O + 14 NADP + 7 CO2 + 7 ACP + Octadecynoyl-ACP | cytosol | - | - | -
rxn08551_c: glycerol-3-phosphate acyltransferase (C18:0) | H+ + Glycerol-3-phosphate + Octadecanoyl-ACP ⇌ ACP + 1-octadecanoyl-sn-glycerol 3-phosphate | cytosol | 2.3.1.15 | - | -
rxn10097_c: Fatty acid biosynthesis (n-C14:0) | 12 NADPH + 12 H+ + Acetoacetyl-ACP + 5 Malonyl-acyl-carrierprotein- ⇌ 6 H2O + 12 NADP + 5 CO2 + Myristoyl-ACP + 5 ACP | cytosol | - | - | -
rxn08086_c: 1-hexadecanoyl-sn-glycerol 3-phosphate O-acyltransferase (n-C16:0) | 1-hexadecanoyl-sn-glycerol 3-phosphate + H+ + Palmitoyl-ACP ⇌ 1,2-dihexadecanoyl-sn-glycerol 3-phosphate + ACP | cytosol | 2.3.1.51 | - | -
rxn08549_c: glycerol-3-phosphate acyltransferase (C16:0) | 2 H+ + Glycerol-3-phosphate + Palmitoyl-ACP ⇌ ACP + 1-hexadecanoyl-sn-glycerol 3-phosphate | cytosol | 2.3.1.15 | - | -
rxn08202_c: CDP-Diacylglycerol pyrophostatase (n-C16:0) | CDP-1,2-dihexadecanoylglycerol + H2O ⇌ 1,2-dihexadecanoyl-sn-glycerol 3-phosphate + CMP + H+ | cytosol | 3.6.1.26 | - | -
rxn34879_c: diacylglycerol kinase (n-C16:0) | ATP + 1,2-Diacyl-sn-glycerol dihexadecanoyl ⇌ ADP + 1,2-dihexadecanoyl-sn-glycerol 3-phosphate | cytosol | 2.7.1.107 | - | -
rxn08200_c: CDP-Diacylglycerol pyrophostatase (n-C14:0) | CDP-1,2-ditetradecanoylglycerol + H2O ⇌ 1,2-ditetradecanoyl-sn-glycerol 3-phosphate + CMP + H+ | cytosol | 3.6.1.26 | - | -
rxn08295_c: diacylglycerol kinase (n-C14:0) | 1,2-Diacyl-sn-glycerol ditetradecanoyl + ATP ⇌ ADP + 1,2-ditetradecanoyl-sn-glycerol 3-phosphate | cytosol | 2.7.1.107 | - | -
rxn08224_c: cardiolipin hydrolase (periplasm, n-C18:0) | cardiolipin tetraoctadecanoyl + H2O ⇌ 1,2-dioctadecanoyl-sn-glycerol 3-phosphate + Phosphatidylglycerol dioctadecanoyl | cytosol | - | - | -
rxn08231_c: cardiolipin synthase (periplasmic, n-C18:0) | 2 Phosphatidylglycerol dioctadecanoyl ⇌ Glycerol + cardiolipin tetraoctadecanoyl | cytosol | - | - | -
rxn09109_c: Phosphatidylglycerol synthase (n-C14:0) | CDP-1,2-ditetradecanoylglycerol + Glycerol-3-phosphate ⇌ Phosphatidylglycerophosphate ditetradecanoyl + CMP | cytosol | 2.7.8.5 | - | -
rxn09614_c: mevalonate kinase (utp) | Mevalonic acid + UTP ⇌ UDP + H+ + 5-phosphomevalonate | cytosol | - | - | -
dna_rxn: DNA replication | dATP + 0.5 dCTP + TTP + 0.5 dGTP + 4 ATP + H2O → DNA replication + 4 ADP + 4 Phosphate + PPi | cytosol | - | - | -
rxn10280_c: palmitoyl-UDP-glucosyltransferase (monoglucosyl) | 1,2-Diacyl-sn-glycerol dihexadecanoyl + UDP-glucose ⇌ Monoglucosyl-1,2 dipalmitoylglycerol + UDP | cytosol | - | - | -
rxn10271_c: palmitoyl-UDP-glucosyltransferase (diglucosyl) | UDP-glucose + Monoglucosyl-1,2 dipalmitoylglycerol ⇌ Diglucosyl-1,2 dipalmitoylglycerol + UDP | cytosol | - | - | -
rxn35957_c: alcohol dehydrogenase [NAD(P)+] | Fenchyl alcohol + NADP + H+ ⇌ NADPH + (R)-(+)-Citronellal | cytosol | 1.1.1.71 | - | -
rxn36480_c: Aldehyde Dehydrogenase [Nad(P)+] | (R)-(+)-Citronellal + H2O + NAD ⇌ NADH + Decanoate | cytosol | 1.2.1.5 | - | -
rxn30478_c: Fatty acid oxidation (Dodecanoate, Lauric Acid, C12:0) | 5 NADH + PPi + AMP + 6 Acetyl-CoA + 6 H+ + 5 FADH2 → 5 H2O + ATP + 5 NAD + 6 CoA + 5 FAD + ddca | cytosol | - | - | -
rxn10281_c: myristoyl-UDP-glucosyltransferase (monoglucosyl) | UDP-glucose + 1,2-Diacyl-sn-glycerol ditetradecanoyl ⇌ UDP + Monoglucosyl-1,2 dimyristoylglycerol | cytosol | - | - | -
rxn10272_c: myristoyl-UDP-glucosyltransferase (diglucosyl) | Monoglucosyl-1,2 dimyristoylglycerol + UDP-glucose ⇌ Diglucosyl-1,2 dimyristoylglycerol + UDP | cytosol | - | - | -
rna_rxn: RNA transcription | 0.5 CTP + 0.5 UTP + 2 ATP + 0.5 GTP + H2O → RNA transcription + 2 ADP + 2 Phosphate + PPi | cytosol | - | - | -
teichoicacid_rxn: Teichoic acid biosynthesis | CDPglycerol + N-Acetyl-beta-D-mannosaminyl-1,4-N-acetyl-D- glucosaminyldiphosphoundecaprenol → CMP + Teichoic acid | cytosol | - | - | -
rxn18920_c: 4-Aminobenzoate Hydroxylase | ABEE + O2 + 2 H+ + NADH-P-OR-NOP ⇌ H2O + CO2 + p-Aminophenol + NAD(P)+ | cytosol | 1.14.13.27 | - | -
rxn20769_c: Nitric Oxide,Nad(P)H:Oxygen Oxidoreductase | 2 O2 + 2 NO + NADH-P-OR-NOP ⇌ 2 Nitrate + H+ + NAD(P)+ | cytosol | 1.14.12.17 | - | -
rxn16597_c: Nitrite:Nitrite Oxidoreductase | 3 Nitrite ⇌ H2O + H+ + Nitrate + 2 NO | cytosol | 1.7.6.1 | - | -
cofactor_rxn: Cofactor Pool | 0.005 K+ + 0.005 BIOT + 0.005 PAN + 0.005 Pyridoxol + 0.005 Folate + 0.005 Nicotinamide + 0.005 ABEE + 0.005 Riboflavin + 0.005 Thiamin + 0.005 Co2+ + 0.005 Mn2+ + 0.005 Mg + 0.005 Na+ + 0.005 Ca2+ + 0.005 Fe2+ + 0.005 Cl- + 0.005 Acetyl-CoA + 0.0005 CoA + 0.0005 FAD + 0.005 NAD + 0.005 NADH + 0.005 NADP + 0.005 NADPH + 0.005 ATP + 0.005 ADP + 0.5 Phosphate + 0.005 PPi + 0.005 GTP + 0.005 GDP → Cofactor Pool | cytosol | - | - | -
rxn18910_c: Sodium Pump | H2O [extracellular] + ATP [cytosol] + 2 K+ [extracellular] + 3 Na+ [extracellular] ⇌ ADP [cytosol] + Phosphate [cytosol] + H+ [cytosol] + 2 K+ [cytosol] + 3 Na+ [cytosol] | several | 3.6.3.9, 7.2.2.l | - | -

Genes: lacy:A4V08_24245, cig:E7741_01125, pfla:Pflav_073950, fpr:FP2_22970, fpra:CG447_12025, cbut:ATN24_02965, clt:CM240_1282, ibu:IB211_00198c, mhor:MSHOH_2111, pmob:HG718_05420, kst:KSMBR1_1896, gpa:GPA_18190, oac:Oscil6304_4539, afl:Aflv_1936, htq:FRZ44_16180, slac:SKTS_23530, jag:GJA_1483, mrm:A7982_06421, gba:J421_2715, scl:sce2847, nap:C3L23_05350, amr:AM1_C0365, tjr:TherJR_1765, arp:NIES39_J01280, afw:Anae109_2257, cmag:CBW24_11330, dalk:DSCA_32640, sulf:CAP31_05005, sino:SS05631_c10520, vvy:VV0772, ade:Adeh_0571, arb:A9P82_06070, amyy:YIM_28115, tfr:BR63_17360, nam:NAMH_1049, ddf:DEFDS_0225, fpra:CG447_01210, scg:SCI_1345, cpy:Cphy_0068, ddh:Desde_2164, sang:SAIN_1206, bmyc:DJ92_2285, bkw:BkAM31D_21425, lbo:LBWT_17840, soi:I872_06310, ssa:SSA_0257, cpro:CPRO_01620, kzo:NCTC404_02059, ssa:SSA_0860, hli:HLI_21600, cbol:CGC65_22710, bcl:ABC2815, rpe:RPE_1761, xau:Xaut_1400, nio:NITINOP_1277, siw:GH266_22315, brq:CIT40_27720, rpc:RPC_4017, pmob:HG718_01310, eha:Ethha_2191, abut:Ami103574_07680, xop:PXO_04446, mas:Mahau_1944, bhan:CGC63_02500, rix:RO1_10650, vbs:EGM51_03195, phz:CHX26_04755, cce:Ccel_3426, ppsc:EHS13_04815, csb:CLSA_c14430, des:DSOUD_2773, yef:FORC2_1964, dal:Dalk_2742, cct:CC1_10550, fpa:FPR_25830, nth:Nther_0884, hor:Hore_02090, dwd:DSCW_39420, psd:DSC_06230, pbor:BSF38_00473, rto:RTO_17420, cpor:BED41_02805, rxy:Rxyl_1354, vei:Veis_0353, lagg:B0E33_10030, cle:Clole_1713, ibu:IB211_02395c, eba:ebA1635, vbh:CMV30_05015, fpr:FP2_29970, lrs:PX52LOC_03356, ttj:TTHB032, rho:RHOM_10670, prv:G7070_00795, psn:Pedsa_3402, byl:A4V09_08790, tth:TT_P0220, cbe:Cbei_4799, obj:EIO64_04085, pri:PRIO_4580, cpy:Cphy_0662, taz:TREAZ_2128, noa:BKM31_32915, tco:Theco_0443, now:GBF35_11770, rho:RHOM_10680, mfol:DXT68_14260, ttu:TERTU_3750, rch:RUM_08680, acj:ACAM_0776, cki:Calkr_1175, rhj:HZY79_12550, axn:AX27061_1726, puf:UFO1_2904, mana:MAMMFC1_02625, pft:JBW_01759, rlg:Rleg_1048, pow:IJ21_33370, abas:ACPOL_3408, ttf:THTE_1885, fpra:CG447_06300, bpb:bpr_I2509, fpr:FP2_25730, sgn:SGRA_0649, aak:AA2016_0761, byl:A4V09_11935, fpa:FPR_02170, fpr:FP2_07890, dex:HWD60_19000, fpla:A4U99_04400, tit:Thit_2103, stl:stu0293, fpa:FPR_17560, bcv:Bcav_2396, tye:THEYE_A0331, dwd:DSCW_49790, dat:HRM2_16600, bpy:Bphyt_4061, bfr:BF1290, lsa:LCA_0258, capn:CBG49_07080, roo:G5S37_31785, ruj:E5Z56_08995, lsg:lse_2056, fpra:CG447_13185, rbp:B6259_06735, noh:G5V57_16060, met:M446_3712, ksc:CD178_01268, kna:B0W47_00965, ksc:CD178_02739, gxl:H845_206, rqi:C1M55_20230, bln:Blon_2173, this:HZT40_01845, ifl:C1H71_08995, bprl:CL2_13300, bpro:PMF13cell1_03297, pbk:Back11_01110, sulz:C1J03_12340, ag:CAA35093